Polycyclic aromatic hydrocarbon degradation in Listeria monocytogenes SLCC5850
Subsystem of Path2Models BMID000000142802, a genome-scale metabolic model of Listeria monocytogenes SLCC5850. It holds 3 reactions and 1 gene.
The model assigns no subsystems; reactions are grouped by the KEGG pathway of their KEGG reaction, so a group may be only a fragment of its pathway. Arrows are two-way because the pipeline did not curate directions.

- 1-phenanthrol + CH3-R ⇌ L-argininium(1+) + 1-methoxyphenanthrene in the intracellular. R05657 (EC 2.1.1.-), encoded by LMOSLCC5850_1766.
- CH3-R + 1-Hydroxy-6-methoxypyrene ⇌ 1,6-Dimethoxypyrene + L-argininium(1+) in the intracellular. R09180 (EC 2.1.1.-), encoded by LMOSLCC5850_1766.
- H(+) + S-adenosyl-L-homocysteine + 1-Methoxypyrene ⇌ S-adenosyl-L-methionine + 1-Hydroxypyrene in the intracellular. R09177 (EC 2.1.1.-), encoded by LMOSLCC5850_1766.